Bacterial secretion system - Bacillus sp. 275
KEGG pathway bazs03070
Organism: Bacillus sp. 275 (Prokaryotes > Bacteria > Bacilli > Bacillus)
Derived from the reference map by orthology, which does not show that the pathway is active here.
Class: Environmental Information Processing > Membrane transport

Genes
* BZ167_16635: protein translocase subunit SecDF [K12257]
* BZ167_09095: preprotein translocase subunit SecE [K03073]
* BZ167_13410: preprotein translocase subunit SecG [K03075]
* BZ167_08915: preprotein translocase subunit SecY [K03076]
* BZ167_16610: preprotein translocase subunit YajC [K03210]
* BZ167_09765: OxaA precursor [K03217]
* BZ167_18000: OxaA precursor [K03217]
* BZ167_12585: protein translocase subunit SecA [K03070; EC 7.4.2.8]
* BZ167_01435: signal recognition particle-docking protein FtsY [K03110]
* BZ167_01420: signal recognition particle protein [K03106; EC 3.6.5.4]
* BZ167_06470: Sec-independent protein translocase TatA [K03116]
* BZ167_08255: Sec-independent protein translocase TatA [K03116]
* BZ167_06465: twin arginine-targeting protein translocase TatC [K03118]
* BZ167_08250: twin arginine-targeting protein translocase TatC [K03118]
